filtered-Reactions.tbl (DriesClose/Validation-PaRMMoSaHN): biotin-carboxyl carrier protein assembly
Organism: an organism or community that the file does not name
6 reactions and 3 genes.

1. Acetyl-CoA carbon-dioxide ligase (rxn05321_c0), EC 2.1.3.15
   Acetyl-CoA + carboxybiotin -> Malonyl-CoA + BIOT  (cytosol)
   Genes: NOEMGP_14460

2. Biotin:CoA ligase (AMP-forming) (rxn00792_c0), EC 6.3.4.15
   ATP + BIOT -> PPi + Biotinyl-5-AMP  (cytosol)
   Genes: NOEMGP_07325

3. Biotinyl-5'-AMP:apo-[carboxylase] ligase (AMP-forming) (rxn06864_c0), EC 6.3.4.15
   Biotinyl-5-AMP + Apo-[carboxylase] -> H+ + AMP + Holo-[carboxylase]  (cytosol)
   Genes: NOEMGP_07325

4. biotin-carboxyl-carrier-protein:carbon-dioxide ligase (ADP-forming) (rxn06672_c0), EC 6.3.4.14
   ATP + H2CO3 + Holo-[carboxylase] -> H+ + ADP + Phosphate + Carboxybiotin-carboxyl-carrier protein  (cytosol)
   Genes: NOEMGP_14455

5. Acetyl-CoA:carbon-dioxide ligase (ADP-forming) (rxn06673_c0), EC 2.1.3.15
   Acetyl-CoA + Carboxybiotin-carboxyl-carrier protein -> Malonyl-CoA + Holo-[carboxylase]  (cytosol)
   Genes: NOEMGP_14460

6. Biotin:apo-[acetyl-CoA:carbondioxide ligase (ADP-forming)] ligase (AMP-forming) (rxn06726_c0), EC 6.3.4.15
   ATP + BIOT + Apo-[acetyl-CoA carboxylase] -> H+ + AMP + PPi + Holo-[acetyl-CoA carboxylase]  (cytosol)
   Genes: NOEMGP_07325

Genes: NOEMGP_07325, NOEMGP_14460, NOEMGP_14455